Transport of unknown mechanism in an organism or community that the file does not name
Subsystem of SRR9274822.asm1 (Gibbons-Lab/2021_microbiome_course_data), a genome-scale metabolic model of an organism or community that the file does not name. It holds 5 reactions.
The model file names no subsystems; reactions are grouped by the subsystem or pathway that their identifiers have in BiGG, VMH, KEGG or MetaCyc, so a group may be only a fragment of its pathway.

- Acetamide [extracellular space] -> Acetamide [cytosol]. Acetamide transport, extracellular, no gene assigned. MetaNetX MNXR95496.
- Biotin [cytosol] <-> Biotin [extracellular space]. Release of biotin across the basolatral membrane, no gene assigned. Rhea 28458, 28459; MetaNetX MNXR96333.
- 4,5-dihydroxy-2,3-pentanedione [cytosol] -> 4,5-dihydroxy-2,3-pentanedione [extracellular space]. DHPt, no gene assigned.
- Isobutanol [cytosol] -> Isobutanol [extracellular space]. IBTOLt, no gene assigned.
- Thiamin [extracellular space] <-> Thiamin [cytosol]. Thiamine transprot (passive - red blood cell), no gene assigned. MetaNetX MNXR131128.